blankName (saracardoso/Metabolic_Models): Exchange/demand reactions
Organism: Homo sapiens
1497 reactions.

reaction | equation | compartment | EC | gene rule | PMID
MAR10389: Transport of Myo-Inositol 1-Phosphate, Proton Symport | H+ [extracellular] + inositol-1-phosphate [extracellular] → H+ [cytosol] + inositol-1-phosphate [cytosol] | several | - | - | 8145081 Closed in the default model.
Boundary reactions, extracellular, both ways: benzo[a]pyrene; naphthalene; aflatoxin B1; trichloroethene; bromobenzene; 7,12-dimethylbenz[a]anthracene; 4-(n-nitrosomethylamino)-1-(3-pyridyl)-1-butanone; 1-nitronaphthalene; 1,1-dichloroethylene; 1,2-dibromoethane; TAG-extraction; propanoate; butyrate; valeric acid; hexanoic acid; octanoic acid; nonanoic acid; decanoic acid; glucose; linoleate; linolenate; phytanic acid; histidine; isoleucine; leucine; lysine; methionine; phenylalanine; threonine; tryptophan; valine; H2O; O2; chylomicron remnant; VLDL remnant; LDL remnant; CO2; alanine; asparagine; glutamine; tyrosine; cysteine; arginine; glycine; proline; serine; aspartate; glutamate; Pi; NH3; sulfate; urate; Fe2+; HCO3-; H+; choline; ethanolamine; glycerol; acetate; ornithine; sulfite; methylimidazoleacetic acid; 4-aminobutyrate; dopamine; noradrenaline; 5-hydroxy-L-tryptophan; adrenaline; Fe3+; D-aspartate; D-alanine; ethanol; 5-formyl-THF; lactose; H2S; 1-methylnicotinamide; thiamin-PPP; heme; biotin; biocytin; keratan sulfate I; keratan sulfate I, degradation product 1; keratan sulfate II (core 2-linked); keratan sulfate II (core 4-linked); chondroitin sulfate B - dermatan sulfate (IdoA2S-GalNAc4S) proteoglycan; chondroitin sulfate C (GalNAc6S-GlcA) proteoglycan; chondroitin sulfate D (GlcNAc6S-GlcA2S) proteoglycan; chondroitin sulfate E (GalNAc4,6diS-GlcA) proteoglycan; hyaluronate; de-Fuc form of PA6; PA6; n2m2nmasn; sialyl-Tn antigen; estradiol-17beta 3-glucuronide; sarcosine; acetoacetate; pyruvate; (R)-3-hydroxybutanoate; L-lactate; D-lactate; mannose; xylitol; fructose; galactose; ADP-ribose; nicotinate; riboflavin; pyridoxine; pantothenate; folate; retinol; iodide; nitrite; chloride; alpha-tocopherol; alpha-tocotrienol; gamma-tocopherol; gamma-tocotrienol; ITP; dITP; ascorbate; thiamin; hydrogen-cyanide; homoserine; leukotriene F4; oxalate; lipoic acid; glucosamine; 2-acetyl-1-alkyl-sn-glycero-3-phosphocholine; 1-organyl-2-lyso-sn-glycero-3-phosphocholine; citrulline; D-xylose; glycophosphatidylinositol-(GPI)-anchored-protein-precursor; 10-formyl-THF; 10-formyl-THF-glu(7); 13-cis-retinoyl-glucuronide; 24R,25-dihyoxyvitamin D2; 25-hydroxyvitamin D2; calcidiol; 2-hydroxybutyrate; 2-methylcitrate; 3,4-dihydroxyphenylethyleneglycol; L-dopa; cGMP; L-3-amino-isobutanoate; D-3-amino-isobutanoate; 4-hydroxy-debrisoquine; 4-hydroxyphenylacetate; isocaproic-aldehyde; 4-pyridoxate; 5-alpha-dihydrotestosterone.
Boundary reactions, extracellular, both ways: 5alpha-dihydrotestosterone-glucuronide; 5-hydroxy-omeprazole; 5-methyl-THF; heptaglutamyl-folate(DHF); heptaglutamyl-folate(THF); L-arabitol; acetaldehyde; acetone; 3,8-LD1; disialylgalactosylgloboside; adenine; adenosine; ADP; ADP-ribose-2-phosphate; etiocholan-3alpha-ol-17-one 3-glucuronide; 1-alkyl-2-lysoglycerol-3-phosphocholine; AKG; beta-alanine; aldosterone; AMP; androsterone; androsterone-glucuronide; antipyrine; 20alpha-hydroxy-4-pregnen-3-one; aquacob(III)alamin; L-arabinose; bilirubin-bisglucuronoside; bilirubin; cAMP; beta-carotene; (-)-trans-carveol; cys-gly; cholate; glycocholate; taurocholate; glycochenodeoxycholate; taurochenodeoxycholate; cholesterol; citrate; CMP; CO; creatine; cytosine; L-carnitine; cortisol; corticosterone; cytidine; deoxycytidine; debrisoquin; deoxyguanosine; dehydroascorbic acid; dehydroepiandrosterone sulfate; dihydrofolate; deoxyinosine; edaravone; 2,6-dimethylheptanoyl-carnitine; dopamine-3-O-sulfate; deoxyuridine; aflatoxin B1-exo-8,9-epoxide; estradiol-17beta; 16-glucuronide-estriol; estrone 3-sulfate; formate; fucfucfucgalacglc13galacglcgal14acglcgalgluside heparan sulfate; 6-deoxy-L-galactose; globoside; GD1c; GDP; betaine; glycerate; GMP; GP1calpha; GQ1b; GQ1balpha; guanosine; GT1a; GSSG; GSH; GTP; guanine; H2O2; 4-hydroxy-17beta-estradiol; hypoxanthine; IMP; inositol; inosine; cystine; leukotriene A4; leukotriene B4; leukotriene C4; LTD4; leukotriene E4; limonene; maltose; methanol; L-metanephrine; methylglyoxal; NAD+; NADP+; nicotinamide; NO; norepinephrine sulfate; O2-; 9-O-acetylated-GD3; 9-O-acetylated-GT3; omeprazole; (1R,2S)-naphthalene 1,2-oxide; [protein]-L-lysine; phenylacetylglutamine; progesterone; prostaglandin D2; prostaglandin E1; prostaglandin E2; prostaglandin F2alpha; pyridoxamine; pyridoxal; ribitol; retinoate; retinoyl-glucuronide; ribose; (S)-3-sulfolactate; sphinganine-1-phosphate; sphingosine-1-phosphate; serotonin; succinate; sucrose; taurine; thiocyanate; THF; thymine; thymidine; thyroxine; triiodothyronine; testosterone; testosterone glucuronide; testosterone sulfate; thiosulfate; thromboxane A2; UDP; UMP; uracil; urea; uridine; UTP; vitamin D2; vitamin D3; 19-hydroxytestosterone; galactosylglycerol; XTP; estriol.
Boundary reactions, extracellular, both ways: etiocholanolone; D-ornithine; D-arginine; ADP-glucose; ADP-mannose; D-ribulose; creatinine; glucose-1,6-bisphosphate; L-iduronic acid; D-glucitol; orotate; pyridoxal-phosphate; xanthurenate; homovanillate; G00082; V3(NeuAc)2-Gb5Cer; coproporphyrin I; coproporphyrin III; gpi_sig; dgpi_prot heparan sulfate; dem2emgacpail_prot heparan sulfate; 3-deoxy-D-glycero-D-galacto-2-nonulosonic acid; mem2emgacpail_prot heparan sulfate; m3gacpail_prot heparan sulfate; spermine; dolichol; glycogen; adrenic acid; eicosanoate; arachidonate; ATP; DPA; DHA; 1,2-diacylglycerol-LD-TAG pool; dihomo-gamma-linolenate; omega-3-arachidonic acid; elaidate; (S)-Glycerate; palmitate; palmitolate; cerotic acid; histamine; margaric acid; lignocerate; (6Z,9Z)-octadecadienoic acid; gamma-linolenate; 2-lysolecithin pool; 1-acylglycerol-3P pool; nervonic acid; stearate; oleate; PC-LD pool; PG-CL pool; Phytanate; PS-LD pool; pentadecylic acid; retinyl-ester; stearidonic acid; TAG-VLDL pool; (6Z,9Z,12Z,15Z,18Z,21Z)-THA; (9Z,12Z,15Z,18Z,21Z)-TPA; (6Z,9Z,12Z,15Z,18Z)-TPA; (9Z,12Z,15Z,18Z)-TTA; EPA; myristic acid; cis-vaccenic acid; cholesterol-ester pool; CTP; dGMP; dGTP; glycerone; DHAP; FAD; formaldehyde; glucose-1-phosphate; 3-ketolactose; uroporphyrinogen I; coproporphyrinogen I; GM2; GM1; PRPP; UDP-glucose; CDP; MAM00186s; chitobiose; Chenodeoxycholate; taurolithocholate; glycolithocholate; tauroursodeoxycholate; glycoursodeoxycholate; sulfochenodeoxycholate; lithocholate; ursodeoxycholate; sulfoglycolithocholate; sulfotaurolithocholate; prostaglandin A1; prostaglandin A2; prostaglandin B2; prostaglandin E3; prostaglandin F1alpha; Cyanosulfurous Acid Anion; Cyanate; 2,3-cyclic-UMP; 3-UMP; hypochlorite; nitryl-chloride; gamma-CEHC-glucuronide; gamma-carboxyethyl-hydroxychroman; ceramide pool; alloxan; hepoxilin A3; 3-Hydroxy Butyryl Carnitine; 3-Hydroxydodecanoylcarnitine; 3-Hydroxydecanoylcarnitine; 3-Hydroxyhexadecenoylcarnitine; 3-Hydroxyhexadecanoylcarnitine; 3-Hydroxy-Isovaleryl Carnitine; 3-Hydroxyoctadecadienoylcarnitine; 3-Hydroxyoctadecanoyl Carnitine; 3-Hydroxy-Tetradecanoyl Carnitine; 3-Hydroxy Tetradecenoyl-7-Carnitine; 3-Hydroxy Trans7,10-Hexadecadienoyl Carnitine; 3-Hydroxy Trans5,8Tetradecadienoyl Carnitine; Decanoyl Carnitine; Sebacoyl Carnitine; Dodecanedioyl Carnitine; Hexadecanedioic Acid Mono-L-Carnitine Ester; O-butanoylcarnitine; Tiglyl Carnitine; Glutaryl Carnitine; Hexanoyl Carnitine; Adipoyl Carnitine; L-octanoylcarnitine; Suberyl Carnitine; cis-erucic acid; behenic acid; Docosanedioicacid; Isovaleryl Carnitine; trans-4-hydroxy-L-proline; carnosine; 3alpha,12alpha-dihydroxy-5beta-cholanate; Glycylsarcosine; Leucylleucine; taurodeoxycholate; FMN; ubiquinone; ubiquinol; 4-hydroxyphenylpyruvate; 3-methyl-2-oxobutyrate; 2-oxo-3-methylvalerate.
Boundary reactions, extracellular, both ways: 4-methyl-2-oxopentanoate; 5-methylthioadenosine; 5-oxoproline; SAH; anthranilate; 2-phospho-D-glycerate; 5-hydroxyindoleacetate; phosphocholine; L-cystathionine; dimethylglycine; ethanolamine-phosphate; sn-glycerol-3-PC; glyceraldehyde; guanidinoacetate; homocysteine; isocitrate; 4-hydroxy-2-quinolinecarboxylic acid; L-2-aminoadipate; kynurenine; PEP; quinolinate; xanthosine; 3-phospho-D-glycerate; 3-hydroxyanthranilate; 3-hydroxy-L-kynurenine; sn-glycerol-3-phosphate; argininosuccinate; O-acetylcarnitine; O-propanoylcarnitine; (6Z,9Z)-octadecadienoylcarnitine; octadecenoylcarnitine(5); stearoylcarnitine; L-palmitoylcarnitine; palmitoleoyl-carnitine; 8,9-EET; 12(S)-HPETE; 15(S)-HPETE; 15-Keto-Prostaglandin F2A; 21-hydroxypregnenolone; 4-hydroxyphenyllactate; 3-hydroxyisobutyrate; hydracrylate; 3-(3-Hydroxy-Phenyl)Propionate Hydroxy Derivative Glucuronide; 3-Methylhistidine; 4-acetamidobutanoate; gamma-butyrobetaine; dihydrothymine; 5,6-Dihydrouracil; 5(S)-HPETE; provitamin D3; Acetyl-Glycine; N-acetylornithine; Adipic Acid; SAM; biliverdin; (S)-2-aminobutanoate; 13(S)-HPODE; 5(S)-HETE; prostaglandin J2; lipoxin A4; anandamide; 5,6-EET; 11,12-EET; 14,15-EET; 9(10)-EpOME; 12(13)-EpOME; 6-oxo-prostaglandin F1alpha; beta-hydroxy-beta-methylbutyrate; 3-O-methyldopa; 6-trans-LTB4; 15(S)-HETrE; 15-deoxy-PGD2; androsterone sulfate; 15(S)-HEPE; leukotriene B5; 14,15-DiHETE; cortisone; Dodecanedioic Acid; (9E)-octadecenoylcarnitine; methylmalonate; Hexadecanediocacid; homogentisate; Homocitrulline; hexanoyl-CoA; linoleic-carnitine; L-pipecolate; (R)-mevalonate; L-hydroxylysine; Sebacicacid; Suberic Acid; N6,N6,N6-trimethyl-L-lysine; tetradecenoylcarnitine(5); thromboxane B2; urocanate; 10-HETE; 1-Vaccenoyl-Cholesterol, Cholesterol-Ester (18:1, Delta 11); 1-Linoleoyl-Cholesterol, Cholesterol-Ester (18:2, Delta 9, 12); 1-Gamma-Linolenoyl-Cholesterol, Cholesterol-Ester (18:3, Delta 6, 9, 12); Cholesteryl Arachidonate, Cholesterol-Ester (20:4, Delta 5,8,11,14); 1-Timnodnoyl-Cholesterol, Cholesterol-Ester (20:5, Delta 5,8,11,14,17); Cholesteryl Docosahexanoate, Cholesterol-Ester (22:6, Delta 4,7,10,13,16,19); 3-(3-Hydroxy-Phenyl)Propionate; 3-methoxytyramine; 5-aminolevulinate; D-Arabitol; allantoin; cis-gondoic acid; lauric acid; glycolate; L-cysteate; phenylacetate; 3-phosphoserine; (9E)-tetradecenoic acid; hippurate; benzoate; normetanephrine; 16alpha-hydroxyestrone; retinal; maltotetraose; dihydrobiopterin; tetrahydrobiopterin; SM pool; L-Homocystine; F1alpha; N-acetylgalactosamine; N-acetylneuraminate; azelaic acid; glycogenin G4G4; 3alpha,7alpha-dihydroxy-5beta-cholestanate; 3alpha,7alpha,12alpha-trihydroxy-5beta-cholestanate; 2-oxobutyrate; D-gluconic acid; fumarate; malate; PPi; indoleacetate; NH4+; galactitol; glucuronate; putrescine; spermidine; xanthine; 4-hydroxybenzoate; 3,4-dihydroxyphenylacetate; phenylpyruvate; tyramine; 2-hydroxyphenylacetate; lanosterol; vanillylmandelate; glyoxalate.
Boundary reactions, extracellular, both ways: isovalerylglycine; Succinylacetone; 2-Hydroxy-Isovalerate; 2-Methyl-3-Hydroxy-Valerate; 3-Hydroxy-3-Methyl-Glutarate; 3-Hydroxy-Glutarate; 3-Hydroxy-Adipate; 3-Hydroxy-Sebacic Acid; 3-Hydoxy-Suberic Acid; 4-Hydroxy-Butyrate; N-acetyl-L-cysteine; 4-coumarate; 15(R)-HEPE; ecgonine-methyl ester; 12-hydroxy-arachidonate; 18-hydroxy-arachidonate; squalene; 5-guanidino-2-oxopentanoate; 4-androstene-3,17-dione; dehydroepiandrosterone; 16alpha-hydroxydehydroepiandrosterone; 5alpha-androstane-3,17-dione; 5alpha-androstane-3alpha,17beta-diol; estrone; 2-hydroxyestrone; 2-hydroxyestradiol-17beta; 2-methoxyestrone; 2-methoxyestradiol-17beta; 21-hydroxyallopregnanolone; 11-deoxycortisol; 11-deoxycorticosterone; pregnenolone; allopregnanolone; 17alpha-hydroxyprogesterone; 17alpha-hydroxypregnenolone; 5alpha-pregnane-3,20-dione; pregnenolone sulfate; 17alpha-hydroxypregnenolone sulfate; 24-hydroxycholesterol; 26-hydroxycholesterol; 25-hydroxycholesterol; desmosterol; cholesterol-sulfate; 3-iodo-L-tyrosine; 3,5-diiodo-L-tyrosine; 13-cis-retinoate; 9-cis-retinoate; 2,5-dihydroxybenzoate; 3,4-dihydroxymandelate; formyl-N-acetyl-5-methoxykynurenamine; peroxynitrite; (18R)-HEPE; 5(S)-HEPE; 5,15-DiHETE; 11-dehydro-thromboxane B2; 4-hydroxy-2-nonenal; homocysteine-thiolactone; gamma-glutamyl-cysteine; N8-acetylspermidine; 5-methoxytryptophol; melatonin; 6-hydroxymelatonin; tryptamine; picolinic acid; salsolinol; uroporphyrin I; N-methylhistamine; porphobilinogen; 1,3-diaminopropane; methylamine; propane-1,2-diol; L-xylulose; D-xylulose; malonic-dialdehyde; sphingosine; hexadecenoylcarnitine(9); imidazole-4-acetate; 5-hydroxytryptophol; 5,10-methylene-THF; protoporphyrin; aminoacetone; quinonoid dihydrobiopterin; sphinganine; selenomethionine; N1-acetylspermidine; calcitriol; pristanic acid; 12,13-hydroxyoctadec-9(z)-enoate; 9,10-hydroxyoctadec-12(Z)-enoate; fructose-1,6-bisphosphate; cocaine; 5-amino-2-oxopentanoic acid; apoE; Dopamine 4-O-Sulphate; Dopamine-4-O-Glucuronide; Dopamine-3-O-Glucuronide; 5-S-glutathionyl-dopamine; 1,2-dehydrosalsolinol; GD3; glucosylceramide pool; GM3; 3,4-Dihydroxyphenylethanol; PI pool; 12(S)-HHT; 5-S-glutathionyl-L-dopa; Galactosyl Glucosyl Ceramide; GA1; NADH; Cholic acid 3-sulfate; Deoxycholic acid 3-sulfate; Glycocholic acid 3-sulfate; Glycochenodeoxycholic acid 3-sulfate; Glycodeoxycholic acid 3-sulfate; Glycoursodeoxycholic acid 3-sulfate; Lithocholic acid 3-sulfate; Taurocholic acid 3-sulfate; Taurochenodeoxycholic acid 3-sulfate; Taurodeoxycholic acid 3-sulfate; Tauroursodeoxycholic acid 3-sulfate; Ursodeoxycholic acid 3-sulfate; 12-HT or M-VI, 12-hydroxy tacrolimus; 1,4-Dihydroxy-midazolam; 2-hydroxy-atorvastatin-lactone-glucuronide; 3'-S-hydroxy-pravastatin; 3'-S-hydroxy-pravastatin-tetranor; 4-hydroxy-atorvastatin-lactone / para-hydroxy-atorvastatin lactone; 6'-beta-hydroxy-lovastatin lactone form; 6'-exomethylene-lovastatin-acid form; 6'-exomethylene-lovastatin lactone form; allopurinol; AM19 (cyclosporine); AM4N9 (cyclosporine); atorvastatin-lactone; cyclosporine; desacyl dehydro-pravastatin; 3'-hydroxy-iso-delta-4',5'-hydroxy acid form of lovastatin; lovastatin lactone form; Midazolam; acid metabolite of nifedipine; hydroxy metabolite of nifedipine; oxypurinol; pravastatin; Tacrolimus; 2-arachidonoylglycerol; TAG-chylomicron pool; (10Z)-heptadecenoic acid; (11Z,14Z)-eicosadienoic acid; (11Z,14Z,17Z)-eicosatrienoic acid; (13Z)-eicosenoic acid; (13Z)-octadecenoic acid.
Boundary reactions, extracellular, both ways: (13Z,16Z)-docosadienoic acid; (7Z)-octadecenoic acid; (7Z)-tetradecenoic acid; 10,13,16,19-docosatetraenoic acid; 10,13,16-docosatriynoic acid; 12,15,18,21-tetracosatetraenoic acid; 13,16,19-docosatrienoic acid; 7-palmitoleic acid; 8,11-eicosadienoic acid; 9-eicosenoic acid; 9-heptadecylenic acid; cis-cetoleic acid; henicosanoic acid; mead acid; nonadecylic acid; physeteric acid; tricosanoic acid; tridecylic acid; ximenic acid; retinyl palmitate; biomass; chenodiol; LacCer pool; steroids; xenobiotics; arachidonate derivatives.
Boundary reactions, extracellular, closed by default: chylomicron; SMCFA-blood-pool; heptylic acid; undecylic acid; NEFA blood pool in; VLDL; HDL; LDL; HDL remnant; NEFA blood pool out; phospholipids extracellular pool; PNP; thiamin-P; dihydroneopterin; heparan sulfate proteoglycan; chondroitin sulfate A (GalNAc4S-GlcA) proteoglycan; hyaluronan biosynthesis, precursor 1; disialyl-T antigen; LPL; chitin-component; selenate; 10-formyl-THF-glu(5); 10-formyl-THF-glu(6); fatty acid pool; (24R)-24,25-dihydroxycalciol; 4-nitrocatechol; 4-hydroxy-tolbutamide; 4-nitrophenyl-sulfate; 5alpha-dihydrotestosterone-sulfate; pentaglutamyl-folate(DHF); pentaglutamyl-folate(THF); hexaglutamyl-folate(DHF); 6beta-hydroxytestosterone; hexaglutamyl-folate(THF); type III A glycolipid; type IIIAb; N-acetylglucosamine; acetylcholine; sialyl(1,3)-sialyl(2,6)-galactosylgloboside; sialyl(2,3)-sialyl(2,6)-galactosylgloboside; VI3NeuAc-nLc6Cer; alpha-pinene-oxide; (+)-alpha-pinene; bilirubin-monoglucuronoside; coumarin; deoxyadenosine; digalactosylceramidesulfate; deoxyribose; ebastine; hydroxylated-ebastine; estrone-glucuronide; III3Fuc-nLc6Cer; glycolipid; fucacgalfucgalacglcgalgluside heparan sulfate; IV3NeuAc,III3Fuc-nLc4Cer; IV3Neu5Ac,III4Fuc-Lc4Cer; fucfuc132galacglcgal14acglcgalgluside heparan sulfate; fucfucfucgalacglcgal14acglcgalgluside heparan sulfate; lacto-N-fucopentaosyl-III-ceramide; fucgalfucgalacglcgalgluside heparan sulfate; fucosyl-galactosylgloboside; gal-glcnac-gal-globoside; galfuc12gal14acglcgalgluside heparan sulfate; galfucgalacglcgal14acglcgalgluside heparan sulfate; galgalfucfucgalacglcgalacglcgal14acglcgalgluside heparan sulfate; galgalgalthcrm heparan sulfate; GD1beta; (5-L-glutamyl)-L-amino acid; GP1c; umbelliferone; 6-hydroxypaclitaxel; IDP; maltotriose; 3-mercaptolactate-cysteine-disulfide; nifedipine; hydroxy-nifedipine; hydroxide; perillyl alcohol; sphingosylphosphorylcholine; starch structure 1; starch structure 2; D-tagatose; paclitaxel; tolbutamide; trehalose; 3,5,3-triiodothyronine-4-sulfate; tyramine-O-sulfate; 12-hydroxydodecanoic acid; 14-hydroxytetradecanoic acid; 16-hydroxyhexadecanoic acid; maltodecaose; phenylacetylglycine; itaconate; hyodeoxycholate; glycodeoxycholate; 4-nitrophenyl-phosphate; 5-L-gamma-glutamyl; agmatine; G00022; G00032; G00086; N-acetyl-D-mannosamine; spermine dialdehyde; G00040; G00079; G00083; n5m2masn; glcnac-alpha-1,4-core 2; eumelanin; core 5; core 7; core 8; 4-hydroxyretinoic acid; albumin; Fatty Acid 9-Cis-Retinol; ceramide-1P pool; (4Z,7Z,10Z,13Z,16Z)-DPA; Ley Glycolipid; Leb Glycolipid; glycogenin G4G7; Glycogen, Structure 4 (Glycogenin-1,6-{2[1,4-Glc], [1,4-Glc]}); Glycogen, Structure 5 (Glycogenin-2[1,4-Glc]); PE-LD pool; cholest-5-ene-3beta,7alpha,24(S)-triol; cholest-5-ene-3beta,7alpha,25-triol; cholest-5-ene-3beta,7alpha,27-triol; 4-aminobutanal; 6-[(1S,2R)-1,2-dihydroxy-3-triphosphooxypropyl]-7,8-dihydropterin; dTMP; dTTP; isomaltose; 3-keto-beta-D-galactose; lactose-6-phosphate; gamma-glutamyl-beta-cyanoalanine; gamma-glutamyl-3-aminopropiononitrile; prostaglandin H2; prostaglandin I2; dTDP; L-3-cyanoalanine; antichymotrypsin; antitrypsin; apoA1; fibrinogen; haptoglobin; plasminogen; prothrombin; reverse triiodthyronine; prostaglandin B1; prostaglandin C1; prostaglandin C2.
Boundary reactions, extracellular, closed by default: prostaglandin G2; malonyl-CoA; eicosanoyl-CoA; CoA; 3-oxodocosanoyl-CoA; spermine monoaldehyde; spermidine monoaldehyde 2; spermidine dialdehyde; hypothiocyanite; spermidine monoaldehyde 1; maltopentaose; beta-casomorphin; beta-casomorphin (1-6); neocasomorphin; neocasomorphin (1-5); apelin-13; apelin-(1-12); maltoheptaose; maltononaose; kinetensin; kinetensin 1-7; kinetensin 1-8; neuromedin N; neuromedin N(1-4); kinetensin 1-3; kinetensin 4-8; N-acetyl-seryl-aspartyl-lysyl-proline; N-acetyl-seryl-aspartate; lysyl-proline; UDP-galactose; D-galactosyl-N-acylsphingosine; alpha-CEHC-glucuronide; 3-carboxy-alpha-chromanol; Malonyl Carnitine; Succinyl Carnitine; Lauroyl Carnitine; Tetradecadienoyl Carnitine; D-alanyl-D-alanine; Beta-Glucans; Beta Glucan-Glycocholate Complex; Beta Glucan-Taurocholic Acid Complex; Beta Glucan-Taurodeoxycholic Acid Complex; Glycyl-Glycine; Gums; Guar Gum-Deoxyxholic Acid Complex; Guar Gum-Glycocholate Complex; Guar Gum-Taurocholic Acid Complex; Leucyl-Glycine; Pectin; Pectin-Deoxycholic Acid Complex; Pectin-Glycocholate Complex; Pectin-Taurocholic Acid Complex; Psyllium; Psillium-Glycocholic Acid Complex; Psyllium-Taurocholic Acid Complex; Psyllium-Taurodeoxycholic Acid Complex; S-Sulfo-L-Cysteine; cysteamine; dephospho-CoA; hypotaurine; phosphopantetheine; pantetheine; AICAR; N-carbamoyl-L-aspartate; 3-ureidopropionate; dCMP; xanthosine-5-phosphate; UDP-glucuronate; nicotinate ribonucleotide; orotidine-5-phosphate; 3-Methyl-Thio-Propionate; 2-oxoadipate; 3-ureidoisobutyrate; Acetyl-L-Lysine; Acetyl-Threonine; 2-Hydroxyadipic Acid; 19-Hydroxyandrost-4-Ene-3,17-Dione; N-acetylmethionine; lipoxin B4; N-acetyl-L-alanine; N-acetyl-L-asparagine; 5,12,20-TriHETE; N-formimino-L-glutamate; homocarnosine; 20-COOH-LTB4; 20-OH-LTB4; inositol-1-phosphate; N-acetyl-L-aspartate; N-(omega)-hydroxyarginine; saccharopine; Cia-5,8, Tetradecadienoic Acid; threonate; Acetyl Isoleucine (Chemspider Id: 9964364); N-Acetylleucine; Acetylhomoserine; Phenylacetylglycine_phacgly; N-acetyl-L-glutamate; Glycerol 2-Phosphate; OAA; Phenyllactate; P-Cresol; P-Cresol Sulfate; L-Prolinylglycine; Alanyl-Arginyl-Cysteine; Alanyl-Arginyl-Glycine; Alanyl-Asparaginyl-Leucine; Alanyl-Glycyl-Lysine; Alanyl-Histidyl-Alanine; Alanyl-Lysine-Threonine; Arginyl-Alanyl-Alanine; Arginyl-Alanine-Phenylalanine; Arginyl-Alanyl-Threonine; Arginyl-Arginine; Arginyl-Arginyl-Lysine; Arginyl-Arginyl-Metheonine; Arginyl-Cystinyl-Glycine; Arginyl-Cystinyl-Serine; Arginyl-Glutamyl-Glutamate; Arginyl-Glutamyl-Proline; Arginyl-Glycyl-Glycine; Arginyl-Histidyl-Threonine; Arginyl-Leucyl-Phenylalanine; Arginyl-Lysyl-Aspartate; Arginyl-Phenylalanine-Arginine; Arginyl-Prolyl-Methionine; Arginyl-Prolyl-Threonine; Arginyl-Seryl-Serine; Argtyrval; Arginyl-Valyl-Cysteine; Arginyl-Valyl-Tryptophan; Asparaginyl-Asparaginyl-Arginine; Asparaginyl-Cysteinyl-Cysteine; Asparaginyl-Methionyl-Proline; Asparaginyl-Phenylalanyl-Aspartate; Asparaginyl-Phenylalanyl-Cysteine; Asparaginyl-Tyrosyl-Glycine; Asparaginyl-Tyrosyl-Phenylalanine; Asparaginyl-Tyrosyl-Threonine; Asparaginyl-Alanyl-Arginine; Aspartyl-Asparaginyl-Glutamate; Aspartyl-Glutamate; Aspartyl-Glutamyl-Proline; Aspartyl-Glutamyl-Tryptophan; Aspartyl-Histidyl-Cysteine; Aspartyl-Histidyl-Proline; Aspartyl-Lysyl-Glutamate; Aspartyl-Lysyl-Histidine; Aspartyl-Methionyl-Aspartate; Aspartyl-Prolyl-Lysine; Aspartyl-Valyl-Asparagine.
Boundary reactions, extracellular, closed by default: Cystyl-Asparaginyl-Methionine; Cystyl-Aspartyl-Phenylalanine; Cystyl-Cysteine; Cystyl-Glutaminyl-Methionine; Cystyl-Glutamyl-Histidine; Cystyl-Glutamyl-Tryptophan; Cystyl-Leucyl-Threonine; Cystyl-Seryl-Methionine; Cystyl-Tyrosyl-Asparagine; Glutaminyl-Asparaginyl-Glutamine; Glutaminyl-Histidyl-Histidine; Glutaminyl-Histidyl-Lysine; Glutaminyl-Lysyl-Lysine; Glutaminyl-Lysyl-Tryptophan; Glutaminyl-Prolyl-Glutamate; Glutaminyl-Tryptophanyl-Glutamate; Glutaminyl-Tyrosyl-Leucine; Glutaminyl-Arginyl-Leucine; Glutaminyl-Asparaginyl-Leucine; Glutamyl-Glutamate; Glutamyl-Isoleucyl-Lysine; Glutamyl-Leucine; Glutamyl-Methionine; Glutamyl-Methioninyl-Histidine; Glutamyl-Threonine; Glutamyl-Threonyl-Lysine; Glutamyl-Tryptophanyl-Alanine; Glycyl-Histidyl-Asparagine; Glycyl-Histidyl-Lysine; Glycyl-Lysyl-Cysteine; Glycyl-Lysyl-Phenylalanine; Glycyl-Tyrosyl-Lysine; Glycyl-Valyl-Histidine; Histidyl-Arginyl-Cysteine; Histidyl-Arginyl-Serine; Histidyl-Aspartate; Histidyl-Cystyl-Cysteine; Histidyl-Glutaminyl-Alanine; Histidyl-Glutamate; Histidyl-Glutamyl-Glutamine; Histidyl-Lysyl-Lysine; Histidyl-Histidyl-Lysine; Histidyl-Lysyl-Alanine; Histidyl-Lysyl-Glutamate; Histidyl-Lysyl-Isoleucine; Histidyl-Lysyl-Threonine; Histidyl-Lysyl-Valine; Histidyl-Methionine; Histidyl-Methionyl-Glutamine; Histidyl-Phenylalanyl-Arginine; Histidyl-Prolyl-Lysine; Histidyl-Tryptophanyl-Histidine; Isoleucyl-Arginyl-Isoleucine; Isoleucyl-Asparaginyl-Histidine; Isolecyl-Aspartate; Isolecyl-Glutaminyl-Glutamate; Isolecyl-Glycyl-Arginine; Isolecyl-Prolyl-Lysine; Isolecyl-Seryl-Arginine; Isolecyl-Tryptophanyl-Tyrosine; Leucyl-Alanyl-Arginine; Leucyl-Asparaginyl-Aspartate; Leucyl-Aspartyl-Lysine; Leucyl-Leucyl-Tryptophan; Leucyl-Proline; Leucyl-Prolyl-Arginine; Leucyl-Seryl-Tryptophan; Leucyl-Tryptophan; Leucyl-Tryptophanyl-Arginine; Leucyl-Tyrosyl-Tyrosine; Leucyl-Valine; Lysyl-Arginyl-Leucine; Lysyl-Cysteinyl-Histidine; Lysyl-Glutaminyl-Phenylalanine; Lysyl-Glutamyl-Glutamate; Lysyl-Lysyl-Lysine; Lysyl-Phenylalanyl-Isoleucine; Lysyl-Tryptophanyl-Arginine; Lysyl-Tyrosyl-Isoleucine; Lysyl-Valyl-Phenylalanine; Lysyl-Valyl-Tryptophan; Methionyl-Arginyl-Leucine; Methionyl-Asparaginyl-Tyrosine; Methionyl-Glutaminyl-Tyrosine; Methionyl-Glycyl-Arginine; Methionyl-Histidyl-Lysine; Methionyl-Methionyl-Isoleucine; Methionyl-Phenylalanyl-Arginine; Methionyl-Tryptophanyl-Phenylalanine; Phenylalanyl-Asparaginyl-Methionine; Phenylalanyl-Aspartate; Phenylalanyl-Glutaminyl-Phenylalanine; Phenylalanyl-Leucine; Phenylalanyl-Leucyl-Aspartate; Phenylalanyl-Leucyl-Histidine; Phenylalanyl-Lysyl-Alanine; Phenylalanyl-Lysyl-Proline; Phenylalanyl-Phenylalanine; Phenylalanyl-Phenylalaninyl-Asparagine; Phenylalanyl-Phenylalaninyl-Threonine; Phenylalanyl-Prolyl-Arginine; Phenylalanyl-Seryl-Tryptophan; Phenylalanyl-Threonyl-Lysine; Phenylalanyl-Tryptophanyl-Leucine; Phenylalanyl-Tyrosine; Phenylalanyl-Tyrosinyl-Glutamine; Phenylalanyl-Tyrosinyl-Lysine; Prolyl-Arginyl-Aspartate; Prolyl-Arginyl-Cysteine; Prolyl-Asparaginyl-Cysteine; Prolyl-Cysteine; Prolyl-Glutaminyl-Proline; Prolyl-Glutamatsyl-Lysine; Prolyl-Histidine; Prolyl-Histidyl-Tyrosine; Prolyl-Leucyl-Arginine; Prolyl-Lysyl-Proline; Prolyl-Phenylalanine; Prolyl-Prolyl-Arginine; Prolyl-Prolyl-Proline; Prolyl-Tryptophanyl-Lysine; Prolyl-Tryptophanyl-Threonine; Prolyl-Valyl-Glutamine; Seryl-Arginyl-Alanine; Seryl-Arginyl-Tryptophan; Seryl-Cysteinyl-Arginine; Seryl-Glycyl-Glutamate; Seryl-Lysyl-Histidine; Seryl-Phenylalanyl-Lysine; Seryl-Tryptophanyl-Histidine; Threonyl-Arginyl-Tyrosine; Threonyl-Asparaginyl-Tyrosine; Threonyl-Glutaminyl-Glutamate; Threonyl-Glutaminyl-Tyrosine; Threonyl-Histidinyl-Histidine; Threonyl-Isoleucyl-Arginine; Threonyl-Methionyl-Arginine; Threonyl-Phenylalanyl-Arginine; Threonyl-Seryl-Arginine; Threonyl-Threonyl-Arginine; Threonyl-Tyrosyl-Methionine; Tryptophanyl-Alanyl-Proline; Tryptophanyl-Arginyl-Alanine; Tryptophanyl-Aspartyl-Aspartate; Tryptophanyl-Glutaminyl-Glutamine; Tryptophanyl-Glutamyl-Glycine; Tryptophanyl-Glutamyl-Leucine; Tryptophanyl-Glutamyl-Proline; Tryptophanyl-Glutamyl-Tyrosine; Tryptophanyl-Glycyl-Leucine.
Boundary reactions, extracellular, closed by default: Tryptophanyl-Glycyl-Phenylalanine; Tryptophanyl-Glycyl-Valine; Tryptophanyl-Histidyl-Methionine; Tryptophanyl-Isoleucyl-Lysine; Tryptophanyl-Isoleucyl-Tryptophan; Tryptophanyl-Leucyl-Valine; Tryptophanyl-Lysine; Tryptophanyl-Methionyl-Arginine; Tryptophanyl-Methionyl-Valine; Tryptophanyl-Phenylalanine; Tryptophanyl-Prolyl-Glycine; Tryptophanyl-Prolyl-Leucine; Tryptophanyl-Prolyl-Valine; Tryptophanyl-Seryl-Tyrosine; Tryptophanyl-Threonyl-Glutamate; Tryptophanyl-Threonyl-Isoleucine; Tryptophanyl-Threonyl-Tyrosine; Tryptophanyl-Tyrosyl-Glutamine; Tryptophanyl-Tyrosyl-Tyrosine; Tryptophanyl-Valyl-Aspartate; Tyrosyl-Alanine; Tyrosyl-Alaninyl-Phenylalanine; Tyrosyl-Arginyl-Glutamate; Tyrosyl-Arginyl-Serine; Tyrosyl-Aspartyl-Arginine; Tyrosyl-Cysteinyl-Glycine; Tyrosyl-Cysteinyl-Threonine; Tyrosyl-Glutamate; Tyrosyl-Leucyl-Arginine; Tyrosyl-Phenylalanyl-Tyrosine; Tyrosyl-Threonine; Tyrosyl-Tryptophanyl-Phenylalanine; Tyrosyl-Tyrosine; Tyrosyl-Valyl-Methionine; Valyl-Arginyl-Glycine; Valyl-Histidyl-Asparagine; Valyl-Leucyl-Phenylalanine; Valyl-Lysyl-Tyrosine; Valyl-Phenylalanyl-Arginine; Valyl-Prolyl-Tryptophan; Valyl-Seryl-Arginine; Valyl-Tryptophanyl-Phenylalanine; Valyl-Tryptophanyl-Valine; Valyl-Valine; Tryptophanyl-Glycyl-Aspartate; Hexanoate (N-C6:0); core 4; glcnac-alpha-1,4-core 1; de-Fuc form of PA6 (wo peptide linkage); creatine-phosphate; cis-aconitate; O-methylhippurate; 5beta-cholestane-3alpha,7alpha,26-triol; 7alpha-hydroxycholest-4-en-3-one; 7alpha,12alpha-dihydroxycholest-4-en-3-one; 7-Ketolithocholate; Glycylleucine; Glycyl-Phenylalanine; Glycylproline; D-glucarate; maltohexaose; 2-methylbutyrylglycine; 3-methylcrotonoylglycine; N-Acetyl-Tyrosine; Vanil-Lactate; N-Acetylvanilalanine; 2-Hydroxy-3-Methyl-Valerate; 2-Methyl-3-Hydroxy-Butyrate; 3-Methyl-Glutaconate; 3-Methyl-Glutarate; Propionyl-Glycine; Mevalonate-Lactone; Tiglyl Glycine; Glutaconate; 3-Hydroxyisovaleric Acid; 5-Hydroxyhexanoic Acid; 7-Hydroxy-Octanoate; Ethylmalonic Acid; Hexanoyl-Glycine; Methyl-Succinate; Suberyl-Glycine; 7Z,10Z-Hexadecadienoic Acid; (Z,Z,Z)-7,10,13-Hexadecatrienoic Acid; Trans-Delta-2-Heptadecanoic Acid; Trans,Cis,Cis-2,11,14-Eicosatrienoic Acid; 5,8,11,14,17-Eicosapentenoic Acid; isobutyrylglycine; succinate semialdehyde; cholesterol-ester-palm; 15-deoxy-prostaglandin J2; N-methylsalsolinol; S-adenosylmethioninamine; apoB100; apoC1; apoC2; apoC3; 4-S-Glutathionyl-5,6-Dihydroxyindoline; 5-S-Cysteinyldopamine; 6,7-dihydroxy-1,2,3,4-tetrahydroisoquinoline; CMP-N-acetylneuraminate; GD2; GD1a; 5-S-Cysteinylglycine Dopa; 5-S-cysteinyldopa; Ganglioside Gm1; GM1b; GD1b; GT1b; 3-Dehydrochenodeoxychollyc acid; 7oxo-3alpha-hydroxy-5beta-cholan-24-oic acid; 3-Dehydrocholic acid; 3oxo-7alpha,12alpha-Dihydroxy-5beta-cholan-24-oic acid; 3-dehydro-Deoxycholate; 3-dehydro-Lithocholate; Cholic acid-24glucuronide, CA-24G; Chenodeoxycholic acid-24glucuronide, CDCA-24G; Chenodeoxycholic acid-3glucuronide, CDCA-3G; Deoxycholic acid-24glucuronide, CDA-24G; Deoxycholic acid-3glucuronide, CDA-3G; Hyocholic acid-24glucuronide, HCA-24G; Hyocholic acid-6glucuronide, HCA-6G; Hyodeoxycholic acid-24glucuronide, HDCA-24G; Hyodeoxycholic acid-6glucuronide, HDCA-6G; Hyocholic acid; gamma-Muricholate; Lithocholic acid-24glucuronide, CDCA-24G; Lithocholic acid-3glucuronide, CDCA-3G; Taurohyocholic acid; N-(3alpha,6alpha,7alpha-Trihydroxy-5beta-cholan-24-oyl)taurine; 13,31-O-Didesmethyl-tacrolimus; 13-O-desmethyl tacrolimus, 13-DMT or M-I; 13,15-O-didesmethyl tacrolimus; 15,31-O-Didesmethyl-tacrolimus; 15-DMT or M-III, 15-O-desmethyl tacrolimus; 1-hydroxy S-ibuprofen; 1-hydroxy S-ibuprofen-glucuronide; 1'-OH-midazolam-glucuronide; 1'-OH-midazolam; 2-hydroxy-atorvastatin-acid / ortho-hydroxy-atorvastatin acid; 2-hydroxy-atorvastatin-acyl-glucuronide; 2-hydroxy-atorvastatin-lactone / ortho-hydroxy-atorvastatin lactone; 2-hydroxy-R-ibuprofen; 2-hydroxy-S-ibuprofen; 2-hydroxy S-ibuprofen-glucuronide; 31-DMT or M-II, 31-O-desmethyl tacrolimus; 3'-alpha,5'beta-dihydroxy-pravastatin / 3'-alpha5'beta6'beta-trihydroxy pravastatin; 3',5'-dihydrodiol-simvastatin-lactone form; 3-hydroxy R-ibuprofen; 3-hydroxy S-ibuprofen; 3-hydroxy S-ibuprofen-glucuronide; 3''-hydroxy-lovastatin acid form; 3'-hydroxy-simvastatin-acid form; 3-alpha-iso-pravastatin; 3-hydroxy-acetaminophen.
Boundary reactions, extracellular, closed by default: 4-beta-OH-gliclazide; 4-hydroxy-atorvastatin-acid / para-hydroxy-atorvastatin acid; 4-OH-midazolam-glucuronide; 4-OH-midazolam; 3-keto-5,6,-dihydroxy-pravastatin; 5,6-epoxy-3-alpha-iso-pravastatin; 5-hydroxy-fluvastatin; 5-hydroxy-fluvastatin-glucuronide; 6-alpha-OH-gliclazide; 6-beta-OH-gliclazide; 6-beta-OH-gliclazide-glucuronide; 6'-beta-carboxy-simvastatin-acid form; 6-epipravastatin; 6'-beta-hydroxy-methyl-simvastatin-acid form; 6'-beta-hydroxy simvastatin acid; 6-hydroxy-fluvastatin; 6-hydroxy-fluvastatin-glucuronide; 7-alpha-OH-gliclazide; 7-beta-OH-gliclazide; 7-beta-OH-gliclazide-glucuronide; 7-hydroxy-3-alpha-iso-pravastatin; acetaminophen/paracetamol; Acetaminophen glucuronide; acetaminophen-glutathione-conjugate; AM1A4N (cyclosporine); AM1Ac (cyclosporine); AM1A (cyclosporine); AM1AL (cyclosporine); AM1c4N9 (cyclosporine); AM1c9 (cyclosporine); AM1c (cyclosporine); AM1c-glucuronide (cyclosporine); AM1 (cyclosporine); AM4N (cyclosporine); AM9 (cyclosporine); atorvastatin-acid; R-carboxy ibuprofen; S-carboxy ibuprofen; S-carboxy ibuprofen glucuronide; carboxy-gliclazide; cerivastatin; cerivastatin-M1; cerivastatin-M23; cerivastatin-M24; cyclosporine-sulphate; cysteine-conjugate-acetaminophen; deoxy-fluvastatin-dinor; N-desisopropyl-fluvastatin; dehydro-gliclazide; 31-O-Desmethyl,19-Hydroxy,37, 39-Epoxy-tacrolimus; fluvastatin; des-isopropyl-dihydro-fluvastatin-tetranor; des-isopropyl-dihydro-fluvastatin-tetranor-glucuronide; glucuronide-conjugate of 3-methoxy-acetaminophen; Gliclazide; glucuronide-thiomethyl-acetaminophen conjugate; ibuprofen-R; ibuprofen-S; ibuprofen acyl glucuronide; Losartan-E3174/ losartan-M6; Losartan; Losartan-N1-glucuronide; Losartan-M1; Losartan-M2; Losartan-M4 (glucuronide derivative); Losartan-M5; Losartan-N2-glucuronide / Losartan-M7; Midazolam-glucuronide; acetaminophen-mercapturate-conjugate/N-acetyl-cysteine-acetaminophen; Methyl-hydroxy-gliclazide; N-desmethyl-rosuvastatin; lactone form of nifedipine; Nitropyridine metabolite of nifedipine; oxypurinol-1-riboside; oxypurinol-7-riboside; des-isoproylpropionic-acid-fluvastatin; pitavastatin; pitavastatin-lactone; pitavastatin-M3; pravastatin glucuronide; rosuvastatin; rosuvastatin-5S-lactone; sulphate-conjugate-3-methoxy-acetaminophen; simvastatin lactone form; simvastatin dihydroxy acid form; sulphate-conjugate of thiomethyl-acetaminophen; sulphate-conjugate-acetaminophen; taurine conjugate of S-ibuprofen; threo-isomer of fluvastain; trans-lactone-fluvastatin; Torasemide; Torasemide-M1; Torasemide-M3; Torasemide-M5; triol metabolite of pravastatin; thiomethyl-sulphoxide-acetaminophen-glucuronide; thiomethyl-sulphoxide-acetaminophen-sulphate; 1-alpha,25-dihydroxyvitamin D2; 1,2-diacylglycerol-chylomicron pool; fatty acid-chylomicron pool; 1-acylglycerol-chylomicron pool; 1,2-diacylglycerol-VLDL pool; fatty acid-VLDL pool; 1-acylglycerol-VLDL pool; fatty acid-uptake pool; bile-PC pool; carbonate; 20-hydroxy-arachidonate; 1,2-diacylglycerol-LD-PC pool; N-formyl-L-glutamate; dehydrocholic acid; omega-muricholic acid; taurohyocholic acid; glycohyocholic acid; glycohyodeoxycholic acid; glycodehydrocholic acid; hyocholic acid; tauro-omega-muricholic acid; taurodehydrocholic acid; tauro-hyodeoxycholic acid.